One subsystem of EMBL GEMs Rhizobium leguminosarum bv trifolii WSM1689, a genome-scale metabolic model of Rhizobium leguminosarum bv trifolii WSM1689: 4 reactions and 4 genes.
The model file names no subsystems; reactions are grouped by the subsystem or pathway that their identifiers have in BiGG, VMH, KEGG or MetaCyc, so a group may be only a fragment of its pathway.

1. Glycine C acetyltransferase  irreversible, EC 2.3.1.37
   L-2-Amino-3-oxobutanoate + CoA => Acetyl-CoA + Glycine  (cytosol)
   Genes: WP_025395401.1

2. HSDx, EC 1.1.1.3
   L-Homoserine + NAD+ <=> L-Aspartate 4-semialdehyde + H+ + NADH  (cytosol)
   Genes: WP_025394378.1

3. L-allo-Threonine Aldolase, EC 4.1.2.5
   L-Allo-threonine => Acetaldehyde + Glycine  (cytosol)
   Genes: WP_025394022.1

4. Threonine aldolase, EC 4.1.2.5
   L-Threonine => Acetaldehyde + Glycine  (cytosol)
   Genes: WP_025394022.1 or WP_025396007.1

Subsystem: Glycine, serine, alanine, and threonine metabolism